# Cardiolipin Biosynthesis CL(22:6(4Z,7Z,10Z,13Z,16Z,19Z)/14:0/22:5(4Z,7Z,10Z,13Z,16Z)/22:5(4Z,7Z,10Z,13Z,16Z)) (SMP0230102)

Organism: Homo sapiens
Category: Metabolite Pathway / Metabolic

## Description
Cardiolipin (CL) is an important component of the inner mitochondrial membrane where it constitutes about 20% of the total lipid composition. It is essential for the optimal function of numerous enzymes that are involved in mitochondrial energy metabolism (Wikipedia). Cardiolipin biosynthesis occurs mainly in the mitochondria, but there also exists an alternative synthesis route for CDP-diacylglycerol that takes place in the endoplasmic reticulum. This second route may supplement this pathway. All membrane-localized enzymes are coloured dark green in the image. First, dihydroxyacetone phosphate (or glycerone phosphate) from glycolysis is used by the cytosolic enzyme glycerol-3-phosphate dehydrogenase [NAD(+)] to synthesize sn-glycerol 3-phosphate. Second, the mitochondrial outer membrane enzyme glycerol-3-phosphate acyltransferase esterifies an acyl-group to the sn-1 position of sn-glycerol 3-phosphate to form 1-acyl-sn-glycerol 3-phosphate (lysophosphatidic acid or LPA). Third, the enzyme 1-acyl-sn-glycerol-3-phosphate acyltransferase converts LPA into phosphatidic acid (PA or 1,2-diacyl-sn-glycerol 3-phosphate) by esterifying an acyl-group to the sn-2 position of the glycerol backbone. PA is then transferred to the inner mitochondrial membrane to continue cardiolipin synthesis. Fourth, magnesium-dependent phosphatidate cytidylyltransferase catalyzes the conversion of PA into CDP-diacylglycerol. Fifth, CDP-diacylglycerol--glycerol-3-phosphate 3-phosphatidyltransferase synthesizes phosphatidylglycerophosphate (PGP). Sixth, phosphatidylglycerophosphatase and protein-tyrosine phosphatase dephosphorylates PGP to form phosphatidylglycerol (PG). Last, cardiolipin synthase catalyzes the synthesis of cardiolipin by transferring a phosphatidyl group from a second CDP-diacylglycerol to PG. It requires a divalent metal cation cofactor.

## Reactions among these elements
1. Dihydroxyacetone phosphate + NADH => Glycerol 3-phosphate + NAD; enzyme: Glycerol-3-phosphate dehydrogenase [NAD(+)], cytoplasmic (GPD1)
2. Docosahexaenoyl-CoA + Glycerol 3-phosphate => Coenzyme A + LysoPA(22:6(4Z,7Z,10Z,13Z,16Z,19Z)/0:0); enzyme: Glycerol-3-phosphate acyltransferase (GPAM)

## Proteins
Glycerol-3-phosphate dehydrogenase [NAD(+)], cytoplasmic (GPD1, P21695); 1-Acyl-sn-glycerol-3-phosphate acyltransferase epsilon (AGPAT5, Q9NUQ2); Phosphatidate cytidylyltransferase 2 (CDS2, O95674); CDP-diacylglycerol--glycerol-3-phosphate 3-phosphatidyltransferase, mitochondrial (PGS1, Q32NB8); Phosphatidylglycerophosphatase and protein-tyrosine phosphatase 1 (PTPMT1, Q8WUK0); Cardiolipin synthase (CRLS1, Q9UJA2); Glycerol-3-phosphate acyltransferase

## Genes in the diagram
GPAM

## Metabolites
CDP-DG(22:5(4Z,7Z,10Z,13Z,16Z)/22:5(4Z,7Z,10Z,13Z,16Z)); Coenzyme A; Cytidine monophosphate; Cytidine triphosphate; Dihydroxyacetone phosphate; Docosahexaenoyl-CoA; Glycerol 3-phosphate; Hydrogen Ion; LysoPA(22:6(4Z,7Z,10Z,13Z,16Z,19Z)/0:0); NAD; NADH; PA(22:6(4Z,7Z,10Z,13Z,16Z,19Z)/14:0); PG(16:0/16:0); Phosphate; Pyrophosphate; Tetradecanoyl-CoA ; Water

## References
PMID 16678169, PMID 21173190, PMID 22409430, PMID 18238778, PMID 16460752, PMID 24549054, PMID 7772607, PMID 14702039, PMID 17974005